One subsystem of bsubtilis (hollowjellyfish0405/GEM-Analysis-gapseq-AlphaGEM-Zebrafish), a genome-scale metabolic model of an organism or community that the file does not name: 30 reactions and 14 genes.

- ATP + Butyrate <=> ADP + Butanoylphosphate in the cytosol. ATP:butanoate 1-phosphotransferase (EC 2.7.2.14, 2.7.2.7), encoded by sp_P54532_P54532.
- Phosphate + Butyryl-CoA <=> CoA + Butanoylphosphate in the cytosol. butanoyl-CoA:phosphate butanoyltransferase (EC 2.3.1.19), encoded by sp_P54530_P54530.
- NAD + (S)-3-Hydroxybutyryl-CoA <=> H+ + NADH + Acetoacetyl-CoA in the cytosol. (S)-3-Hydroxybutanoyl-CoA:NAD+ oxidoreductase (EC 1.1.1.35), encoded by sp_O32178_O32178.
- 2 Acetyl-CoA <=> CoA + Acetoacetyl-CoA in the cytosol. Acetyl-CoA:acetyl-CoA C-acetyltransferase (EC 2.3.1.16, 2.3.1.9), encoded by sp_O32177_O32177 or sp_P45855_P45855.
- (S)-3-Hydroxybutyryl-CoA <=> H2O + Crotonyl-CoA in the cytosol. (S)-3-Hydroxybutanoyl-CoA hydro-lyase (EC 4.2.1.55), encoded by sp_O07533_O07533 or sp_O34893_O34893.
- (R)-3-Hydroxybutanoyl-CoA <=> H2O + Crotonyl-CoA in the cytosol. (3R)-3-Hydroxybutanoyl-CoA hydro-lyase (EC 4.2.1.55), encoded by sp_O07533_O07533 or sp_O34893_O34893.
- H2O + H+ + Crotonyl-CoA <=> 3-Hydroxybutanoyl-CoA in the cytosol. rxn03874 (EC 4.2.1.55), encoded by sp_O07533_O07533 or sp_O34893_O34893.
- 2 NADH + Crotonyl-CoA + 2 Oxidizedferredoxin => 2 NAD + Butyryl-CoA + 2 Reducedferredoxin in the cytosol. Butyryl-CoA dehydrogenase (Etf complex) (EC 1.3.1.109), encoded by (sp_O32176_O32176 or sp_O34421_O34421 or sp_P45857_P45857 or sp_P45867_P45867) and sp_P94551_P94551.
- Acetyl-CoA + Butyryl-CoA <=> CoA + 3-Oxohexanoyl-CoA in the cytosol. butanoyl-CoA:acetyl-CoA C-butanoyltransferase (EC 2.3.1.9, 2.3.1.16), encoded by (sp_O32177_O32177 and sp_P45855_P45855) or sp_O07618_O07618.
- NAD + (S)-Hydroxyhexanoyl-CoA <=> H+ + NADH + 3-Oxohexanoyl-CoA in the cytosol. (S)-Hydroxyhexanoyl-CoA:NAD+ oxidoreductase (EC 1.1.1.35), encoded by sp_O32178_O32178.
- H+ + CO2 + Acetyl-CoA + 2 Reducedferredoxin <=> Pyruvate + CoA + 2 Oxidizedferredoxin in the cytosol. pyruvate ferredoxin oxidoreductase (EC 1.2.7.1, 1.2.7.2), no gene assigned.
- 2 H+ + Pyruvate + CoA + FMN => CO2 + Acetyl-CoA + FMNH2 in the cytosol. PDH2 (EC 1.2.7.1, 1.2.7.2), no gene assigned.
- CoA + 2-Oxobutyrate + 2 Oxidizedferredoxin => H+ + CO2 + Propionyl-CoA + 2 Reducedferredoxin in the cytosol. 2-oxobutanoate:ferredoxin 2-oxidoreductase (CoA-propionylating) (EC 1.2.7.1, 1.2.7.2), no gene assigned.
- NAD + (S)-3-Hydroxyhexadecanoyl-CoA <=> H+ + NADH + 3-Oxopalmitoyl-CoA in the cytosol. (S)-3-Hydroxyhexadecanoyl-CoA:NAD+ oxidoreductase (EC 1.1.1.35), encoded by sp_O32178_O32178.
- NAD + (S)-3-Hydroxydodecanoyl-CoA <=> H+ + NADH + 3-Oxododecanoyl-CoA in the cytosol. (S)-3-Hydroxydodecanoyl-CoA:NAD+ oxidoreductase (EC 1.1.1.35), encoded by sp_O32178_O32178.
- NAD + (S)-Hydroxydecanoyl-CoA <=> H+ + NADH + 3-Oxodecanoyl-CoA in the cytosol. (S)-Hydroxydecanoyl-CoA:NAD+ oxidoreductase (EC 1.1.1.35), encoded by sp_O32178_O32178.
- NAD + (S)-Hydroxyoctanoyl-CoA <=> H+ + NADH + 3-Oxooctanoyl-CoA in the cytosol. (S)-Hydroxyoctanoyl-CoA:NAD+ oxidoreductase (EC 1.1.1.35), encoded by sp_O32178_O32178.
- NAD + 3alpha,7alpha,24-Trihydroxy-5beta-cholestanoyl-CoA <=> H+ + NADH + 3alpha,7alpha-Dihydroxy-5beta-24-oxocholestanoyl-CoA in the cytosol. 3alpha,7alpha,24-trihydroxy-5beta-cholestanoyl-CoA:NAD+ oxidoreductase (EC 1.1.1.35), encoded by sp_O32178_O32178.
- NAD + 3alpha,7alpha,12alpha,24-Tetrahydroxy-5beta-cholestanoyl-CoA <=> H+ + NADH + 3alpha,7alpha,12alpha-Trihydroxy-5beta-24-oxocholestanoyl-CoA in the cytosol. 3alpha,7alpha,12alpha,24-tetrahydroxy-5beta-cholestanoyl-CoA:NAD+ oxidoreductase (EC 1.1.1.35), encoded by sp_O32178_O32178.
- NAD + (24R,25R)-3alpha,7alpha,12alpha,24-Tetrahydroxy-5beta-cholestan-26- oyl-CoA <=> H+ + NADH + 3alpha,7alpha,12alpha-Trihydroxy-5beta-24-oxocholestanoyl-CoA in the cytosol. 3alpha,7alpha,12alpha,24-tetrahydroxy-5beta-cholestanoyl-CoA:NAD+ oxidoreductase (EC 1.1.1.35), encoded by sp_O32178_O32178.
- NAD + (Hydroxymethylphenyl)succinyl-CoA <=> H+ + NADH + Benzoylsuccinyl-CoA in the cytosol. (3S)-3-Hydroxyacyl-CoA:NAD+ oxidoreductase (EC 1.1.1.35), encoded by sp_O32178_O32178.
- H+ + NADH + 3-Oxoadipyl-CoA => NAD + (3S)-3-Hydroxyadipyl-CoA in the cytosol. (S)-3-hydroxyacyl-CoA:NAD+ oxidoreductase (EC 1.1.1.35), encoded by sp_O32178_O32178 or sp_P45856_P45856.
- NAD + (S)-3-Hydroxyacyl-CoA <=> H+ + NADH + 3-Oxoacyl-CoA in the cytosol. (3S)-3-Hydroxyacyl-CoA:NAD+ oxidoreductase (EC 1.1.1.35), encoded by sp_O32178_O32178.
- H+ + NADH + 3-Oxotetradecanoyl-CoA => NAD + (S)-3-Hydroxytetradecanoyl-CoA in the cytosol. (S)-3-Hydroxytetradecanoyl-CoA:NAD+ oxidoreductase (EC 1.1.1.35), encoded by sp_O32178_O32178.
- NAD + 3-Hydroxy-OPC8-CoA <=> H+ + NADH + 3-Oxo-OPC8-CoA in the cytosol. rxn07680 (EC 1.1.1.35), encoded by sp_O32178_O32178.
- NAD + 3-Hydroxy-OPC6-CoA <=> H+ + NADH + 3-Oxo-OPC6-CoA in the cytosol. rxn07684 (EC 1.1.1.35), encoded by sp_O32178_O32178.
- NAD + 3-Hydroxy-OPC4-CoA <=> H+ + NADH + 3-Oxo-OPC4-CoA in the cytosol. rxn07688 (EC 1.1.1.35), encoded by sp_O32178_O32178.
- NAD + 3-Hydroxy-5-methylhex-4-enoyl-CoA <=> H+ + NADH + 5-Methyl-3-oxo-4-hexenoyl-CoA in the cytosol. 3-hydroxy-5-methylhex-4-enoyl-CoA:NAD+ oxidoreductase (EC 1.1.1.35), encoded by sp_O32178_O32178.
- NAD + (S)-3-Hydroxyoctadecanoyl-CoA => H+ + NADH + 3-Oxostearoyl-CoA in the cytosol. 3-hydroxyacyl-CoA dehydrogenase (3-oxooctadecanoyl-CoA) (EC 1.1.1.35), encoded by sp_O32178_O32178.
- NAD + (2R)-3-hydroxy-2-methylpropanoate <=> H+ + NADH + (2S)-2-methyl-3-oxopropanoate in the cytosol. 3-Hydroxy-2-methylpropanoate:NAD+ oxidoreductase (EC 1.1.1.35), encoded by sp_O32178_O32178.

Subsystem: pyruvate fermentation to butanoate